Lactobacillus coryniformis subsp. coryniformis CECT 5711 (Tjmoutinho/Lactobacillus): Valine, leucine and isoleucine biosynthesis
Organism: Loigolactobacillus coryniformis subsp. coryniformis CECT 5711
7 reactions and 6 genes.
The model file names no subsystems; reactions are grouped by the subsystem or pathway that their identifiers have in BiGG, VMH, KEGG or MetaCyc, so a group may be only a fragment of its pathway.

1. acetyl-CoA:3-methyl-2-oxobutanoate C-acetyltransferase (thioester-hydrolysing, carboxymethyl-forming) (rxn00902_c), EC 2.3.3.13, 4.1.3.12
   H2O + Acetyl-CoA + 3-Methyl-2-oxobutanoate -> CoA + H+ + 2-Isopropylmalate  (cytosol)
   Genes: 1185325_._3_._peg_._94

2. 2-Isopropylmalate hydro-lyase (rxn02789_c), EC 4.2.1.33
   2-Isopropylmalate <-> H2O + 2-Isopropylmaleate  (cytosol)
   Genes: 1185325_._3_._peg_._91 or 1185325_._3_._peg_._92 or (1185325_._3_._peg_._91 and 1185325_._3_._peg_._92)

3. 3-Isopropylmalate hydro-lyase (rxn02811_c), EC 4.2.1.33
   3-Isopropylmalate <-> H2O + 2-Isopropylmaleate  (cytosol)
   Genes: 1185325_._3_._peg_._91 or 1185325_._3_._peg_._92 or (1185325_._3_._peg_._91 and 1185325_._3_._peg_._92)

4. 3-Isopropylmalate:NAD+ oxidoreductase (rxn03062_c), EC 1.1.1.85
   NAD + 3-Isopropylmalate <-> NADH + H+ + 2-isopropyl-3-oxosuccinate  (cytosol)
   Genes: 1185325_._3_._peg_._93 or 1185325_._3_._peg_._93

5. 2-Oxo-4-methyl-3-carboxypentanoate decarboxylation (rxn01208_c)
   H+ + 2-isopropyl-3-oxosuccinate -> CO2 + 4MOP  (cytosol)
   Genes: 1185325_._3_._peg_._93

6. (R)-2,3-Dihydroxy-3-methylpentanoate hydro-lyase (rxn03437_c), EC 4.2.1.9
   2,3-Dihydroxy-3-methylvalerate -> H2O + 3MOP  (cytosol)
   Genes: 1185325_._3_._peg_._2207 or 1185325_._3_._peg_._956

7. (2R,3S)-3-methylmalate:NAD+ oxidoreductase (rxn00735_c), EC 1.1.1.85
   NADH + CO2 + 2-Oxobutyrate <-> NAD + D-erythro-3-Methylmalate  (cytosol)
   Genes: 1185325_._3_._peg_._93

Genes: 1185325_._3_._peg_._94, 1185325_._3_._peg_._91, 1185325_._3_._peg_._92, 1185325_._3_._peg_._93, 1185325_._3_._peg_._2207, 1185325_._3_._peg_._956